One subsystem of AGORA2 Enterococcus faecalis ERV68, a genome-scale metabolic model of Enterococcus faecalis ERV68, version 2.01: 25 reactions and 13 genes.

1. Chorismate pyruvate lyase, EC 4.1.3.40
   chorismate → 4-hydroxybenzoate + Pyruvate  (cytosol)

2. Hydroxybenzoate octaprenyltransferase, EC 2.5.1.39
   4-hydroxybenzoate + all-trans-Octaprenyl diphosphate → 3-Octaprenyl-4-hydroxybenzoate + Diphosphate  (cytosol)

3. Octaprenyl-hydroxybenzoate decarboxylase, EC 4.1.1.-
   3-Octaprenyl-4-hydroxybenzoate + H+ → 2-Octaprenylphenol + CO2  (cytosol)
   Genes: WP_002355939.1

4. 2-Octaprenylphenol hydroxylase (anaerobic)
   2-Octaprenylphenol + 2 ATP + 3 H2O + NAD+ → 2-Octaprenyl-6-hydroxyphenol + 2 ADP + 3 H+ + NADH + 2 phosphate  (cytosol)

5. 2-octaprenyl-6-hydroxyphenol methylase, EC 2.1.1.222, 2.1.1.64
   2-Octaprenyl-6-hydroxyphenol + S-Adenosyl-L-methionine → 2-Octaprenyl-6-methoxyphenol + S-Adenosyl-L-homocysteine + H+  (cytosol)

6. 2-octaprenyl-6-methoxyphenol hydroxylase (anaerobic), EC 1.14.13.-
   2-Octaprenyl-6-methoxyphenol + 2 ATP + 3 H2O + NAD+ → 2-Octaprenyl-6-methoxy-1,4-benzoquinol + 2 ADP + 3 H+ + NADH + 2 phosphate  (cytosol)

7. 2-Octaprenyl-6-methoxy-benzoquinol methylase, EC 2.1.1.201
   2-Octaprenyl-6-methoxy-1,4-benzoquinol + S-Adenosyl-L-methionine → 2-Octaprenyl-3-methyl-6-methoxy- 1,4-benzoquinol + S-Adenosyl-L-homocysteine + H+  (cytosol)

8. 2-Octaprenyl-3-methyl-6-methoxy-1,4-benzoquinol hydroxylase (anaerobic), EC 1.14.13.-
   2-Octaprenyl-3-methyl-6-methoxy- 1,4-benzoquinol + 2 ATP + 3 H2O + NAD+ → 2-Octaprenyl-3-methyl-5-hydroxy-6-methoxy-1,4-benzoquinol + 2 ADP + 3 H+ + NADH + 2 phosphate  (cytosol)

9. 3-Dimethylubiquinonol 3-methyltransferase, EC 2.1.1.64
   2-Octaprenyl-3-methyl-5-hydroxy-6-methoxy-1,4-benzoquinol + S-Adenosyl-L-methionine → S-Adenosyl-L-homocysteine + H+ + Ubiquinol-8  (cytosol)

10. S-adenosylmethione,2-demthylmenaquinone methyltransferase (menaquinone 7)
   S-Adenosyl-L-homocysteine + Menaquinol 7 + NADP+ → 2-Demethylmenaquinone 7 + S-Adenosyl-L-methionine + NADPH  (cytosol)

11. 1,4-dihydroxy-2-naphthoate polyprenyltransferase, EC 2.5.1.74
   2-Demethylmenaquinone 7 + CO2 + NADH + Diphosphate → 1,4-Dihydroxy-2-naphthoate + all-trans-Heptaprenyl diphosphate + NAD+  (cytosol)

12. 1,4-dihydroxy-2-naphthoate octaprenyltransferase (EC 2.5.1.74)
   1,4-Dihydroxy-2-naphthoate + Phytyl diphosphate ⇌ CO2 + Demethylphylloquinone + H+ + Diphosphate  (cytosol)
   Genes: WP_002360016.1

13. 1,4-dihydroxy-2-naphthoate octaprenyltransferase
   1,4-Dihydroxy-2-naphthoate + all-trans-Octaprenyl diphosphate → 2-Demethylmenaquinone 8 + CO2 + H+ + Diphosphate  (cytosol)
   Genes: 1134795.3.1908.peg or 1134795.3.2792.peg

14. S-adenosylmethione:2-demthylmenaquinone methyltransferase (menaquinone 8)
   2-Demethylmenaquinone 8 + S-Adenosyl-L-methionine ⇌ S-Adenosyl-L-homocysteine + H+ + Menaquinone 8  (cytosol)

15. 1,4-dihydroxy-2-naphthoate octaprenyltransferase, EC 2.5.1.74
   1,4-Dihydroxy-2-naphthoate + H+ + all-trans-Octaprenyl diphosphate → 2-Demethylmenaquinol 8 + CO2 + Diphosphate  (cytosol)
   Genes: WP_002360016.1

16. S-adenosylmethione:2-demthylmenaquinole methyltransferase (menaquinone 8), EC 2.1.1.163
   2-Demethylmenaquinol 8 + S-Adenosyl-L-methionine → S-Adenosyl-L-homocysteine + H+ + Menaquinol 8  (cytosol)

17. 2 succinyl 6 hydroxy 2 4 cyclohexadiene 1 carboxylate synthase, EC 4.2.99.20, 2.2.1.9
   2-Oxoglutarate + H+ + Isochorismate ⇌ 2-Succinyl-6-hydroxy-2,4-cyclohexadiene-1-carboxylate + CO2 + Pyruvate  (cytosol)

18. O-succinylbenzoate-CoA synthase, EC 4.2.1.-
   2-Succinyl-6-hydroxy-2,4-cyclohexadiene-1-carboxylate → H2O + o-Succinylbenzoate  (cytosol)
   Genes: 1134795.3.466.peg or 1134795.3.1835.peg

19. o-succinylbenzoate-CoA ligase, EC 6.2.1.26
   ATP + CoA + o-Succinylbenzoate → AMP + Diphosphate + O-Succinylbenzoyl-CoA  (cytosol)
   Genes: 1134795.3.1831.peg

20. 1,4-dihydroxy-2-naphthoyl-CoA synthase
   H+ + O-Succinylbenzoyl-CoA → 1,4-Dihydroxy-2-naphthoyl-CoA + H2O  (cytosol)
   Genes: HMPREF1338_RS13100

21. 1,4-dihydroxy-2-naphthoyl-CoA hydrolase
   1,4-Dihydroxy-2-naphthoyl-CoA + H2O → CoA + 1,4-Dihydroxy-2-naphthoate + H+  (cytosol)
   Genes: 1134795.3.1829.peg

22. naphthoate synthase, EC 4.1.3.36
   O-Succinylbenzoyl-CoA → CoA + 1,4-Dihydroxy-2-naphthoate  (cytosol)
   Genes: 1134795.3.1830.peg

23. isochorismate synthase, EC 5.4.99.6
   chorismate ⇌ Isochorismate  (cytosol)
   Genes: 1134795.3.1832.peg

24. 2-succinyl-5-enolpyruvyl-6-hydroxy-3-cyclohexene-1-carboxylic-acid synthase, EC 2.2.1.9
   2-Oxoglutarate + H+ + Isochorismate → 2-Succinyl-5-enolpyruvyl-6-hydroxy-3-cyclohexene-1-carboxylate + CO2  (cytosol)
   Genes: 1134795.3.1833.peg

25. 2-succinyl-6-hydroxy-2,4-cyclohexadiene-1-carboxylate synthase, EC 4.2.99.20
   2-Succinyl-5-enolpyruvyl-6-hydroxy-3-cyclohexene-1-carboxylate → 2-Succinyl-6-hydroxy-2,4-cyclohexadiene-1-carboxylate + Pyruvate  (cytosol)
   Genes: 1134795.3.1834.peg

Genes: WP_002360016.1, 1134795.3.1908.peg, 1134795.3.2792.peg, HMPREF1338_RS13100, 1134795.3.1832.peg, 1134795.3.1829.peg, 1134795.3.1830.peg, WP_002355939.1, 1134795.3.1833.peg, 1134795.3.1834.peg, 1134795.3.1831.peg, 1134795.3.466.peg, 1134795.3.1835.peg

Subsystem: Ubiquinone and other terpenoid-quinone biosynthesis